Starch and sucrose metabolism in an organism or community that the file does not name
Subsystem of GCF_022693435.1 (pascalaldo/bigg_models_data), a genome-scale metabolic model of an organism or community that the file does not name. It holds 8 reactions and 11 genes.
The model file names no subsystems; reactions are grouped by the subsystem or pathway that their identifiers have in BiGG, VMH, KEGG or MetaCyc, so a group may be only a fragment of its pathway.

- Cellobiose 6 phosphate C12H21O14P + H2O → D-Glucose 6-phosphate + D-Glucose + 2 H+ in the cytosol. 6PHBG_2, encoded by CLOINNGCF_022693435_01255 or CLOINNGCF_022693435_04950 or CLOINNGCF_022693435_10700 or CLOINNGCF_022693435_14555.
- H2O + Alpha,alpha'-Trehalose 6-phosphate ⇌ D-Fructose + D-Glucose 6-phosphate in the cytosol. Beta-fructofuranosidase, encoded by CLOINNGCF_022693435_16660. MetaNetX MNXR99591.
- H2O + Maltose 6'-phosphate ⇌ D-Glucose 6-phosphate + D-Glucose in the cytosol. Maltose 6  phosphate glucosidase (EC 3.2.1.122), encoded by CLOINNGCF_022693435_10700 or CLOINNGCF_022693435_16660. Rhea 20421, 20422; KEGG R00838, R06115; MetaNetX MNXR101336.
- Cellobiose + H2O ⇌ 2 D-Glucose in the cytosol. Beta-glucosidase (EC 3.2.1.21, 3.2.1.74), encoded by CLOINNGCF_022693435_17025. KEGG R00306, R06104; MetaNetX MNXR96241.
- ATP + Cellobiose + H2O → ADP + D-Glucose 6-phosphate + D-Glucose + H+ in the cytosol. Beta-glucoside kinase, encoded by CLOINNGCF_022693435_18195. MetaNetX MNXR96243.
- H2O + Maltose → 2 D-Glucose in the cytosol. Alpha glucosidase (EC 3.2.1.20), encoded by CLOINNGCF_022693435_09560 or CLOINNGCF_022693435_15285. KEGG R00028; MetaNetX MNXR101350.
- Maltose + Phosphate → H2O + Maltose 6'-phosphate in the cytosol. MNXR86162, encoded by CLOINNGCF_022693435_15280.
- Beta D Glucose 1 phosphate → D-Glucose 6-phosphate in the cytosol. PGMT_2, encoded by CLOINNGCF_022693435_15965.